Roseibium_suaedae (AuReMe/HoloInteract): molybdopterin biosynthesis
Organism: Roseibium suaedae
4 reactions and 4 genes.

- a small subunit of molybdopterin synthase + ATP + H+ => a carboxy-adenylated + diphosphate in the cytosol. molybdopterin-synthase adenylyltransferase MoeB, encoded by BUA94_RS16775.
- L-cysteine + a [molybdopterin synthase sulfurtransferase]-L-cysteine => L-alanine + a [molybdopterin synthase sulfurtransferase]-S-sulfanyl-L-cysteine in the cytosol. cysteine desulfurase, encoded by BUA94_RS15280.
- S-adenosyl-L-methionine + GTP + a reduced two electron carrier => (8S)-3',8-cyclo-7,8-dihydroguanosine 5'-triphosphate + L-methionine + 5'-deoxyadenosine + an oxidized electron carrier + H+ in the cytosol. GTP 3',8-cyclase MoaA, encoded by BUA94_RS06190.
- (8S)-3',8-cyclo-7,8-dihydroguanosine 5'-triphosphate => cyclic pyranopterin phosphate + diphosphate in the cytosol. cyclic pyranopterin monophosphate synthase MoaC, encoded by BUA94_RS15015.

Genes: BUA94_RS16775, BUA94_RS15015, BUA94_RS15280, BUA94_RS06190